Metabolic pathways - Streptococcus gallolyticus subsp. gallolyticus ATCC 43143 (part 5 of 5)
KEGG pathway sgt01100
Organism: Streptococcus gallolyticus subsp. gallolyticus ATCC 43143 (Prokaryotes > Bacteria > Bacilli > Streptococcus)
The steps and any description are KEGG's general ones. This genome's genes are matched to them by orthology.

Further reactions:
* Galactitol <=> Galactitol 1-phosphate. Galactitol + Protein N(pi)-phospho-L-histidine <=> Galactitol 1-phosphate + Protein histidine (R05570, EC 2.7.1.200). Catalysed by galactitol PTS system EIIA component: SGGB_1962; galactitol PTS system EIIB component: SGGB_1963; galactitol PTS system EIIC component: SGGB_1964.
* Lactose <=> Lactose 6'-phosphate. Protein N(pi)-phospho-L-histidine + Lactose <=> Protein histidine + Lactose 6'-phosphate (R04393, EC 2.7.1.207). Catalysed by lactose PTS system EIIA component: lacF (SGGB_0231), SGGB_1037; lactose PTS system EIICB component: lacE (SGGB_0232), SGGB_1038.
* Lactose 6'-phosphate <=> D-Galactose 6-phosphate. Lactose 6'-phosphate + H2O <=> beta-D-Glucose + D-Galactose 6-phosphate (R03256, EC 3.2.1.85). Catalysed by 6-phospho-beta-galactosidase: lacG1 (SGGB_0230), lacG2 (SGGB_1039).
* D-Galactose 6-phosphate <=> D-Tagatose 6-phosphate (R03240, EC 5.3.1.26). Catalysed by galactose-6-phosphate isomerase: lacA (SGGB_0221), lacB (SGGB_0222).
* Raffinose <=> Sucrose. Raffinose + H2O <=> D-Galactose + Sucrose (R01103, EC 3.2.1.22). Catalysed by alpha-galactosidase: galA1 (SGGB_0211), galA2 (SGGB_0235).
* Raffinose <=> Melibiose. Raffinose + H2O <=> Melibiose + D-Fructose (R02410, EC 3.2.1.26). Catalysed by beta-fructofuranosidase: scrB.
* Melibiose <=> D-Glucose. Melibiose + H2O <=> D-Galactose + D-Glucose (R01101, EC 3.2.1.22). Catalysed by alpha-galactosidase: galA1, galA2.
* Stachyose <=> D-Gal alpha 1->6D-Gal alpha 1->6D-Glucose. Stachyose + H2O <=> D-Gal alpha 1->6D-Gal alpha 1->6D-Glucose + D-Fructose (R03635, EC 3.2.1.26). Catalysed by beta-fructofuranosidase: scrB.
* D-Gal alpha 1->6D-Gal alpha 1->6D-Glucose <=> D-Galactose. D-Gal alpha 1->6D-Gal alpha 1->6D-Glucose + H2O <=> D-Galactose + Melibiose (R05549, EC 3.2.1.22). Catalysed by alpha-galactosidase: galA1, galA2.
* Raffinose <=> Stachyose. Stachyose + H2O <=> Raffinose + D-Galactose (R03634, EC 3.2.1.22). Catalysed by alpha-galactosidase: galA1, galA2.
* sn-Glycerol 3-phosphate <=> Glycerone phosphate. sn-Glycerol 3-phosphate + NAD+ <=> Glycerone phosphate + NADH + H+ (R00842, EC 1.1.1.94). Catalysed by glycerol-3-phosphate dehydrogenase (NAD(P)+): gpsA (SGGB_2076).
* sn-Glycerol 3-phosphate <=> Glycerone phosphate. sn-Glycerol 3-phosphate + NADP+ <=> Glycerone phosphate + NADPH + H+ (R00844, EC 1.1.1.94). Catalysed by glycerol-3-phosphate dehydrogenase (NAD(P)+): gpsA.
* sn-Glycerol 3-phosphate <=> 1-Acyl-sn-glycerol 3-phosphate. Acyl phosphate + sn-Glycerol 3-phosphate <=> 1-Acyl-sn-glycerol 3-phosphate + Orthophosphate (R12241, EC 2.3.1.275). Catalysed by acyl phosphate:glycerol-3-phosphate acyltransferase: plsY (SGGB_0964).
* 1,2-Diacyl-sn-glycerol <=> Phosphatidate. ATP + 1,2-Diacyl-sn-glycerol <=> ADP + Phosphatidate (R02240, EC 2.7.1.107). Catalysed by diacylglycerol kinase (ATP): SGGB_0763.
* Diglucosyldiacylglycerol <=> Glycerophosphoglycoglycerolipid. Phosphatidylglycerol + Diglucosyldiacylglycerol <=> 1,2-Diacyl-sn-glycerol + Glycerophosphoglycoglycerolipid (R05081, EC 2.7.8.20). Catalysed by lipoteichoic acid synthase: SGGB_1353.
* 1,2-Diacyl-sn-glycerol <=> 1,2-Diacyl-3-alpha-D-glucosyl-sn-glycerol. UDP-glucose + 1,2-Diacyl-sn-glycerol <=> UDP + 1,2-Diacyl-3-alpha-D-glucosyl-sn-glycerol (R10850, EC 2.4.1.337). Catalysed by 1,2-diacylglycerol 3-alpha-glucosyltransferase: SGGB_1579.
* 1,2-Diacyl-3-alpha-D-glucosyl-sn-glycerol <=> alpha-Kojibiosyldiacylglycerol. UDP-glucose + 1,2-Diacyl-3-alpha-D-glucosyl-sn-glycerol <=> UDP + alpha-Kojibiosyldiacylglycerol (R05164, EC 2.4.1.208). Catalysed by 1,2-diacylglycerol-3-alpha-glucose alpha-1,2-glucosyltransferase: SGGB_1580.
* alpha-Kojibiosyldiacylglycerol <=> Glycerophosphoglycoglycerolipid. Phosphatidylglycerol + alpha-Kojibiosyldiacylglycerol <=> 1,2-Diacyl-sn-glycerol + Glycerophosphoglycoglycerolipid (R10849, EC 2.7.8.20). Catalysed by lipoteichoic acid synthase: SGGB_1353.
* N-Acetyl-D-glucosamine 6-phosphate <=> D-Glucosamine 6-phosphate. N-Acetyl-D-glucosamine 6-phosphate + H2O <=> D-Glucosamine 6-phosphate + Acetate (R02059, EC 3.5.1.25). Catalysed by N-acetylglucosamine-6-phosphate deacetylase: nagA (SGGB_0419).
* Lactosylceramide <=> Globotriaosylceramide. H2O + Globotriaosylceramide <=> D-Galactose + Lactosylceramide (R05961, EC 3.2.1.22). Catalysed by alpha-galactosidase: galA1, galA2.
* CDP-diacylglycerol <=> Phosphatidylglycerophosphate. CDP-diacylglycerol + sn-Glycerol 3-phosphate <=> CMP + Phosphatidylglycerophosphate (R01801, EC 2.7.8.5). Catalysed by CDP-diacylglycerol---glycerol-3-phosphate 3-phosphatidyltransferase: pgsA (SGGB_2281).
* Phosphatidylglycerophosphate <=> Phosphatidylglycerol. Phosphatidylglycerophosphate + H2O <=> Phosphatidylglycerol + Orthophosphate (R02029, EC 3.1.3.27). Catalysed by phosphatidylglycerophosphatase: SGGB_1852.
* Cardiolipin <=> Phosphatidylglycerol. 2 Phosphatidylglycerol <=> Cardiolipin + Glycerol (R07390, EC 2.7.8.-). Catalysed by cardiolipin synthase A/B: cls (SGGB_1104).
* D-Glucose 6-phosphate <=> D-Glucose. ATP + D-Glucose <=> ADP + D-Glucose 6-phosphate (R00299, EC 2.7.1.2). Catalysed by glucokinase: glk.
* D-Glucose 6-phosphate <=> D-Fructose 6-phosphate (R00771, EC 5.3.1.9). Catalysed by glucose-6-phosphate isomerase: pgi.
* Cys-Gly <=> Glycine + L-Cysteine. Cys-Gly + H2O <=> L-Cysteine + Glycine (R00899, EC 3.4.11.2). Catalysed by aminopeptidase N: pepN (SGGB_1134).
* R-S-Cysteinylglycine <=> S-Substituted L-cysteine. R-S-Cysteinylglycine + H2O <=> S-Substituted L-cysteine + Glycine (R04951, EC 3.4.11.2). Catalysed by aminopeptidase N: pepN.
* Glutathione disulfide <=> Glutathione. 2 Glutathione + NADP+ <=> Glutathione disulfide + NADPH + H+ (R00115, EC 1.8.1.7). Catalysed by glutathione reductase (NADPH): gor (SGGB_1144).
* Glutathione disulfide <=> Glutathione. Hydrogen peroxide + 2 Glutathione <=> Glutathione disulfide + 2 H2O (R00274, EC 1.11.1.9). Catalysed by glutathione peroxidase: SGGB_1512.
* 4-Hydroxy-2-oxoglutarate <=> Glyoxylate. 4-Hydroxy-2-oxoglutarate <=> Pyruvate + Glyoxylate (R00470, EC 4.1.3.42). Catalysed by 2-dehydro-3-deoxyphosphogluconate aldolase / (4S)-4-hydroxy-2-oxoglutarate aldolase: kdgA.
* L-Asparagine <=> L-Aspartate. ATP + L-Aspartate + Ammonia <=> AMP + Diphosphate + L-Asparagine (R00483, EC 6.3.1.1). Catalysed by aspartate--ammonia ligase: asnA (SGGB_0501).
* L-Asparagine <=> L-Aspartate. L-Asparagine + H2O <=> L-Aspartate + Ammonia (R00485, EC 3.5.1.1). Catalysed by L-asparaginase: ansA (SGGB_1865).
* ITP <=> IMP. ITP + H2O <=> IMP + Diphosphate (R00720, EC 3.6.1.66). Catalysed by XTP/dITP diphosphohydrolase: SGGB_1793.
* ITP <=> IDP. ATP + IDP <=> ADP + ITP (R00722, EC 2.7.4.6). Catalysed by nucleoside-diphosphate kinase: ndk.
* Ethanol <=> Acetaldehyde. Ethanol + NAD+ <=> Acetaldehyde + NADH + H+ (R00754, EC 1.1.1.1). Catalysed by acetaldehyde dehydrogenase / alcohol dehydrogenase: adhE.
* ADP-ribose <=> D-Ribose 5-phosphate. ADP-ribose + H2O <=> AMP + D-Ribose 5-phosphate (R01054, EC 3.6.1.13, 3.6.1.-). Catalysed by ADP-ribose diphosphatase: nudF (SGGB_1708).
* Butanal <=> Butanoyl-CoA. Butanal + CoA + NAD+ <=> Butanoyl-CoA + NADH + H+ (R01172, EC 1.2.1.10). Catalysed by acetaldehyde dehydrogenase / alcohol dehydrogenase: adhE.
* O-Acetyl-L-homoserine <=> L-Homocysteine. O-Acetyl-L-homoserine + Hydrogen sulfide <=> L-Homocysteine + Acetate (R01287, EC 2.5.1.49). Catalysed by O-acetylhomoserine (thiol)-lyase: metY.
* L-Asparagine <=> 2-Oxosuccinamate. L-Asparagine + 2-Oxo acid <=> 2-Oxosuccinamate + L-Amino acid (R01346, EC 2.6.1.14). Catalysed by asparagine---oxo-acid transaminase: aspC (SGGB_1484).
* 2-Oxosuccinamate <=> Oxaloacetate. 2-Oxosuccinamate + H2O <=> Oxaloacetate + Ammonia (R00348, EC 3.5.1.3). Catalysed by omega-amidase: mtnU.
* Deoxycytidine <=> dCMP. dCMP + H2O <=> Deoxycytidine + Orthophosphate (R01664, EC 3.1.3.-). Catalysed by pyrimidine 5'-nucleotidase: SGGB_0902.
* (R)-S-Lactoylglutathione <=> (R)-Lactate. (R)-S-Lactoylglutathione + H2O <=> Glutathione + (R)-Lactate (R01736, EC 3.1.2.6). Catalysed by hydroxyacylglutathione hydrolase: SGGB_1491.
* O-Acetyl-L-homoserine <=> L-Homoserine. Acetyl-CoA + L-Homoserine <=> CoA + O-Acetyl-L-homoserine (R01776, EC 2.3.1.31). Catalysed by homoserine O-succinyltransferase/O-acetyltransferase: metA.
* O-Acetyl-L-homoserine <=> L-Homocysteine. O-Acetyl-L-homoserine + Thiosulfate + Thioredoxin + H+ <=> L-Homocysteine + Sulfite + Thioredoxin disulfide + Acetate (R02026). Catalysed by cystathionine gamma-synthase: metB; O-acetylhomoserine (thiol)-lyase: metY.
* D-Mannitol 1-phosphate <=> D-Fructose 6-phosphate. D-Mannitol 1-phosphate + NAD+ <=> D-Fructose 6-phosphate + NADH + H+ (R00758, EC 1.1.1.17). Catalysed by mannitol-1-phosphate 5-dehydrogenase: mtlD (SGGB_0985).
* Nicotinamide-beta-riboside <=> Nicotinamide. Nicotinamide-beta-riboside + Orthophosphate <=> Nicotinamide + alpha-D-Ribose 1-phosphate (R02294, EC 2.4.2.1). Catalysed by purine-nucleoside phosphorylase: punA; purine-nucleoside phosphorylase: deoD.
* Nicotinamide D-ribonucleotide <=> NAD+. NAD+ + H2O <=> AMP + Nicotinamide D-ribonucleotide (R00103, EC 3.6.1.22). Catalysed by NAD+ diphosphatase: nudC.
* Nicotinamide D-ribonucleotide <=> NAD+. ATP + Nicotinamide D-ribonucleotide <=> Diphosphate + NAD+ (R00137, EC 2.7.7.18). Catalysed by nicotinate-nucleotide adenylyltransferase: nadD.
* Deoxyuridine <=> dUMP. ATP + Deoxyuridine <=> ADP + dUMP (R02099, EC 2.7.1.21). Catalysed by thymidine kinase: tdk.
* Deoxyuridine <=> dUMP. dUMP + H2O <=> Deoxyuridine + Orthophosphate (R02102, EC 3.1.3.-). Catalysed by pyrimidine 5'-nucleotidase: SGGB_0902.
* Deoxyuridine <=> Uracil. Deoxyuridine + Orthophosphate <=> Uracil + 2-Deoxy-D-ribose 1-phosphate (R02484, EC 2.4.2.1). Catalysed by purine-nucleoside phosphorylase: punA; purine-nucleoside phosphorylase: deoD.
* (R)-S-Lactoylglutathione <=> Methylglyoxal. (R)-S-Lactoylglutathione <=> Glutathione + Methylglyoxal (R02530, EC 4.4.1.5). Catalysed by lactoylglutathione lyase: gloA (SGGB_0259), SGGB_1384.
* Mannitol <=> D-Mannitol 1-phosphate. Protein N(pi)-phospho-L-histidine + Mannitol <=> Protein histidine + D-Mannitol 1-phosphate (R02704, EC 2.7.1.197). Catalysed by mannitol PTS system EIIA component: mtlF (SGGB_0984); mannitol PTS system EIICBA or EIICB component: mtlA (SGGB_0982).
* beta-D-Fructose 6-phosphate <=> alpha-D-Glucose 6-phosphate. alpha-D-Glucose 6-phosphate <=> beta-D-Fructose 6-phosphate (R02740, EC 5.3.1.9). Catalysed by glucose-6-phosphate isomerase: pgi.
* 2-Deoxy-D-ribose 1-phosphate <=> 2-Deoxy-D-ribose 5-phosphate (R02749, EC 5.4.2.7). Catalysed by phosphopentomutase: deoB.
* 2-Deoxy-D-ribose 5-phosphate <=> D-Glyceraldehyde 3-phosphate. 2-Deoxy-D-ribose 5-phosphate <=> D-Glyceraldehyde 3-phosphate + Acetaldehyde (R01066, EC 4.1.2.4). Catalysed by deoxyribose-phosphate aldolase: deoC (SGGB_1127).
* 3-Oxoacyl-[acyl-carrier protein] <=> (3R)-3-Hydroxyacyl-[acyl-carrier protein]. (3R)-3-Hydroxyacyl-[acyl-carrier protein] + NADP+ <=> 3-Oxoacyl-[acyl-carrier protein] + NADPH + H+ (R02767, EC 1.1.1.100). Catalysed by 3-oxoacyl-[acyl-carrier protein] reductase: fabG1, SGGB_1609, fabG2.
* (3R)-3-Hydroxyacyl-[acyl-carrier protein] <=> trans-2,3-Dehydroacyl-[acyl-carrier protein]. (3R)-3-Hydroxyacyl-[acyl-carrier protein] <=> trans-2,3-Dehydroacyl-[acyl-carrier protein] + H2O (R10208, EC 4.2.1.59). Catalysed by 3-hydroxyacyl-[acyl-carrier-protein] dehydratase: fabZ.
* UDP-N-acetylmuramoyl-L-alanine <=> UDP-N-acetylmuramoyl-L-alanyl-D-glutamate. ATP + UDP-N-acetylmuramoyl-L-alanine + D-Glutamate <=> ADP + Orthophosphate + UDP-N-acetylmuramoyl-L-alanyl-D-glutamate (R02783, EC 6.3.2.9). Catalysed by UDP-N-acetylmuramoylalanine--D-glutamate ligase: murD (SGGB_0572).
* UDP-N-acetylmuramoyl-L-alanyl-D-glutamate <=> UDP-N-acetylmuramoyl-L-alanyl-gamma-D-glutamyl-L-lysine. ATP + UDP-N-acetylmuramoyl-L-alanyl-D-glutamate + L-Lysine <=> ADP + Orthophosphate + UDP-N-acetylmuramoyl-L-alanyl-gamma-D-glutamyl-L-lysine (R02786, EC 6.3.2.7). Catalysed by UDP-N-acetylmuramoyl-L-alanyl-D-glutamate-L-lysine ligase: murE (SGGB_1757).
* UDP-N-acetylmuramoyl-L-alanyl-gamma-D-glutamyl-L-lysine <=> UDPMurNAc(oyl-L-Ala-D-gamma-Glu-L-Lys-D-Ala-D-Ala). ATP + UDP-N-acetylmuramoyl-L-alanyl-gamma-D-glutamyl-L-lysine + D-Alanyl-D-alanine <=> ADP + Orthophosphate + UDPMurNAc(oyl-L-Ala-D-gamma-Glu-L-Lys-D-Ala-D-Ala) (R04573, EC 6.3.2.10). Catalysed by UDP-N-acetylmuramoyl-tripeptide--D-alanyl-D-alanine ligase: murF.
* UDPMurNAc(oyl-L-Ala-D-gamma-Glu-L-Lys-D-Ala-D-Ala) <=> MurAc(oyl-L-Ala-D-gamma-Glu-L-Lys-D-Ala-D-Ala)-diphospho-undecaprenol. UDPMurNAc(oyl-L-Ala-D-gamma-Glu-L-Lys-D-Ala-D-Ala) + di-trans,poly-cis-Undecaprenyl phosphate <=> UMP + MurAc(oyl-L-Ala-D-gamma-Glu-L-Lys-D-Ala-D-Ala)-diphospho-undecaprenol (R05629, EC 2.7.8.13). Catalysed by phospho-N-acetylmuramoyl-pentapeptide-transferase: mraY.
* MurAc(oyl-L-Ala-D-gamma-Glu-L-Lys-D-Ala-D-Ala)-diphospho-undecaprenol <=> Undecaprenyl-diphospho-N-acetylmuramoyl-(N-acetylglucosamine)-L-alanyl-gamma-D-glutamyl-L-lysyl-D-alanyl-D-alanine. MurAc(oyl-L-Ala-D-gamma-Glu-L-Lys-D-Ala-D-Ala)-diphospho-undecaprenol + UDP-N-acetyl-alpha-D-glucosamine <=> Undecaprenyl-diphospho-N-acetylmuramoyl-(N-acetylglucosamine)-L-alanyl-gamma-D-glutamyl-L-lysyl-D-alanyl-D-alanine + UDP (R05662, EC 2.4.1.227). Catalysed by UDP-N-acetylglucosamine--N-acetylmuramyl-(pentapeptide) pyrophosphoryl-undecaprenol N-acetylglucosamine transferase: murG.
* Undecaprenyl-diphospho-N-acetylmuramoyl-(N-acetylglucosamine)-L-alanyl-gamma-D-glutamyl-L-lysyl-D-alanyl-D-alanine <=> Undecaprenyl-diphospho-N-acetylmuramoyl-(N-acetylglucosamine)-L-alanyl-D-isoglutaminyl-L-lysyl-D-alanyl-D-alanine. ATP + Undecaprenyl-diphospho-N-acetylmuramoyl-(N-acetylglucosamine)-L-alanyl-gamma-D-glutamyl-L-lysyl-D-alanyl-D-alanine + Ammonia <=> ADP + Orthophosphate + Undecaprenyl-diphospho-N-acetylmuramoyl-(N-acetylglucosamine)-L-alanyl-D-isoglutaminyl-L-lysyl-D-alanyl-D-alanine (R05030, EC 6.3.5.13). Catalysed by lipid II isoglutaminyl synthase (glutamine-hydrolysing): cobQ (SGGB_1453).
* Undecaprenyl-diphospho-N-acetylmuramoyl-(N-acetylglucosamine)-L-alanyl-gamma-D-glutamyl-L-lysyl-D-alanyl-D-alanine <=> Undecaprenyl-diphospho-N-acetylmuramoyl-(N-acetylglucosamine)-L-alanyl-gamma-D-glutamyl-L-lysyl-(L-alanyl)-D-alanyl-D-alanine. L-Alanyl-tRNA + Undecaprenyl-diphospho-N-acetylmuramoyl-(N-acetylglucosamine)-L-alanyl-gamma-D-glutamyl-L-lysyl-D-alanyl-D-alanine <=> tRNA(Ala) + Undecaprenyl-diphospho-N-acetylmuramoyl-(N-acetylglucosamine)-L-alanyl-gamma-D-glutamyl-L-lysyl-(L-alanyl)-D-alanyl-D-alanine (R08779, EC 2.3.2.10). Catalysed by serine/alanine adding enzyme: murM (SGGB_1503).
* Undecaprenyl-diphospho-N-acetylmuramoyl-(N-acetylglucosamine)-L-alanyl-gamma-D-glutamyl-L-lysyl-(L-alanyl)-D-alanyl-D-alanine <=> Undecaprenyl-diphospho-N-acetylmuramoyl-(N-acetylglucosamine)-L-alanyl-gamma-D-glutamyl-L-lysyl-(L-alanyl-L-alanyl)-D-alanyl-D-alanine. L-Alanyl-tRNA + Undecaprenyl-diphospho-N-acetylmuramoyl-(N-acetylglucosamine)-L-alanyl-gamma-D-glutamyl-L-lysyl-(L-alanyl)-D-alanyl-D-alanine <=> tRNA(Ala) + Undecaprenyl-diphospho-N-acetylmuramoyl-(N-acetylglucosamine)-L-alanyl-gamma-D-glutamyl-L-lysyl-(L-alanyl-L-alanyl)-D-alanyl-D-alanine (R08780, EC 2.3.2.-). Catalysed by alanine adding enzyme: murN (SGGB_1504), SGGB_1716.
* XTP <=> Xanthosine 5'-phosphate. XTP + H2O <=> Xanthosine 5'-phosphate + Diphosphate (R02720, EC 3.6.1.66). Catalysed by XTP/dITP diphosphohydrolase: SGGB_1793.
* Pantetheine <=> Pantetheine 4'-phosphate. ATP + Pantetheine <=> ADP + Pantetheine 4'-phosphate (R02971, EC 2.7.1.33). Catalysed by type I pantothenate kinase: coaA.
* 3-Mercaptolactate <=> Mercaptopyruvate. 3-Mercaptolactate + NAD+ <=> Mercaptopyruvate + NADH + H+ (R03104, EC 1.1.1.27). Catalysed by L-lactate dehydrogenase: ldhA, ldhB, ldhC.
* UDP-N-acetylmuramoyl-L-alanine <=> UDP-N-acetylmuramate. ATP + UDP-N-acetylmuramate + L-Alanine <=> ADP + Orthophosphate + UDP-N-acetylmuramoyl-L-alanine (R03193, EC 6.3.2.8). Catalysed by UDP-N-acetylmuramate--alanine ligase: murC (SGGB_1805).
* O-Acetyl-L-homoserine <=> L-Cystathionine. O-Acetyl-L-homoserine + L-Cysteine <=> L-Cystathionine + Acetate (R03217, EC 2.5.1.48). Catalysed by cystathionine gamma-synthase: metB.
* 2-Carboxy-2,5-dihydro-5-oxofuran-2-acetate <=> 2-Oxo-2,3-dihydrofuran-5-acetate. 2-Carboxy-2,5-dihydro-5-oxofuran-2-acetate <=> 2-Oxo-2,3-dihydrofuran-5-acetate + CO2 (R03470, EC 4.1.1.44). Catalysed by 4-carboxymuconolactone decarboxylase: SGGB_0891, SGGB_0898.
* Carbamate <=> Carbamoyl phosphate. ATP + Carbamate <=> ADP + Carbamoyl phosphate (R01395, EC 6.3.5.5). Catalysed by carbamoyl-phosphate synthase large subunit: carB; carbamoyl-phosphate synthase small subunit: carA.
* D-Allose 6-phosphate <=> D-Allulose 6-phosphate (R09030, EC 5.3.1.6). Catalysed by ribose 5-phosphate isomerase B: rpiB.
* D-Allulose 6-phosphate <=> D-Fructose 6-phosphate (R09031, EC 5.1.3.-). Catalysed by D-allulose-6-phosphate 3-epimerase: alsE (SGGB_0429).
* L-Selenocysteine <=> L-Alanine + Hydrogen selenide. L-Selenocysteine + Reduced acceptor <=> Hydrogen selenide + L-Alanine + Acceptor (R03599, EC 4.4.1.16). Catalysed by cysteine desulfurase / selenocysteine lyase: sufS (SGGB_0348).
* Phylloquinone <=> Phylloquinol. Phylloquinone + NADH + H+ <=> Phylloquinol + NAD+ (R03816, EC 1.6.5.2). Catalysed by NAD(P)H dehydrogenase (quinone): SGGB_1840.
* Glutaminyl-tRNA <=> L-Glutamyl-tRNA(Gln). Glutaminyl-tRNA + L-Glutamate + Orthophosphate + ADP <=> L-Glutamyl-tRNA(Gln) + L-Glutamine + ATP + H2O (R03905, EC 6.3.5.7). Catalysed by aspartyl-tRNA(Asn)/glutamyl-tRNA(Gln) amidotransferase subunit A: gatA (SGGB_1857); aspartyl-tRNA(Asn)/glutamyl-tRNA(Gln) amidotransferase subunit B: gatB (SGGB_1856); aspartyl-tRNA(Asn)/glutamyl-tRNA(Gln) amidotransferase subunit C: gatC (SGGB_1858).
* L-Glutamyl-tRNA(Gln) <=> L-Glutamate. ATP + L-Glutamate + tRNA(Gln) <=> AMP + Diphosphate + L-Glutamyl-tRNA(Gln) (R03651, EC 6.1.1.24). Catalysed by nondiscriminating glutamyl-tRNA synthetase: gltX.
* alpha-D-Galactosyl-(1->4)-beta-D-galactosyl-(1->4)-beta-D-glucosyl-(1<->1)-ceramide <=> Lactosylceramide. alpha-D-Galactosyl-(1->4)-beta-D-galactosyl-(1->4)-beta-D-glucosyl-(1<->1)-ceramide + H2O <=> D-Galactose + Lactosylceramide (R03618, EC 3.2.1.22). Catalysed by alpha-galactosidase: galA1, galA2.
* L-Selenocysteine <=> L-Selenocystathionine. O-Phosphorylhomoserine + L-Selenocysteine <=> L-Selenocystathionine + Orthophosphate (R04944, EC 2.5.1.48). Catalysed by cystathionine gamma-synthase: metB.
* L-Selenocystathionine <=> Selenohomocysteine. L-Selenocystathionine + H2O <=> Selenohomocysteine + Ammonia + Pyruvate (R04941, EC 4.4.1.13). Catalysed by cysteine-S-conjugate beta-lyase: patB, SGGB_1754.
* Selenohomocysteine <=> L-Selenomethionine. Selenohomocysteine + 5-Methyltetrahydropteroyltri-L-glutamate <=> L-Selenomethionine + Tetrahydropteroyltri-L-glutamate (R09365, EC 2.1.1.13, 2.1.1.14). Catalysed by 5-methyltetrahydropteroyltriglutamate--homocysteine methyltransferase: metE; methionine synthase / methylenetetrahydrofolate reductase (NADH): yitJ.
* L-Selenomethionine <=> Selenomethionyl-tRNA(Met). ATP + L-Selenomethionine + tRNA(Met) <=> AMP + Diphosphate + Selenomethionyl-tRNA(Met) (R04773, EC 6.1.1.10). Catalysed by methionyl-tRNA synthetase: metG (SGGB_1717).
* L-Selenocysteine <=> L-Selenocystathionine. O-Succinyl-L-homoserine + L-Selenocysteine <=> L-Selenocystathionine + Succinate (R04946, EC 2.5.1.48). Catalysed by cystathionine gamma-synthase: metB.
* trans-3-Chloroallyl aldehyde <=> trans-3-Chloro-2-propene-1-ol. trans-3-Chloro-2-propene-1-ol + NAD+ <=> trans-3-Chloroallyl aldehyde + NADH + H+ (R05233, EC 1.1.1.1). Catalysed by acetaldehyde dehydrogenase / alcohol dehydrogenase: adhE.
* cis-3-Chloroallyl aldehyde <=> cis-3-Chloro-2-propene-1-ol. cis-3-Chloro-2-propene-1-ol + NAD+ <=> cis-3-Chloroallyl aldehyde + NADH + H+ (R05234, EC 1.1.1.1). Catalysed by acetaldehyde dehydrogenase / alcohol dehydrogenase: adhE.
* L-Allothreonine <=> Glycine. L-Allothreonine <=> Glycine + Acetaldehyde (R06171, EC 4.1.2.48). Catalysed by threonine aldolase: ltaA.
* (R)-Lipoate <=> Lipoyl-AMP. ATP + (R)-Lipoate <=> Diphosphate + Lipoyl-AMP (R07770, EC 6.3.1.20). Catalysed by lipoate---protein ligase: lplA.
* N-Acetyl-D-galactosamine <=> N-Acetyl-D-galactosamine 6-phosphate. N-Acetyl-D-galactosamine + Protein N(pi)-phospho-L-histidine <=> N-Acetyl-D-galactosamine 6-phosphate + Protein histidine (R08366, EC 2.7.1.-). Catalysed by N-acetylgalactosamine PTS system EIIA component: levA (SGGB_0115).
* D-Galactosamine <=> D-Galactosamine 6-phosphate. D-Galactosamine + Protein N(pi)-phospho-L-histidine <=> D-Galactosamine 6-phosphate + Protein histidine (R08367, EC 2.7.1.-). Catalysed by N-acetylgalactosamine PTS system EIIA component: levA.
* scyllo-Inositol <=> 2,4,6/3,5-Pentahydroxycyclohexanone. scyllo-Inositol + NADP+ <=> 2,4,6/3,5-Pentahydroxycyclohexanone + NADPH + H+ (R09954, EC 1.1.1.-). Catalysed by scyllo-inositol 2-dehydrogenase (NADP+): SGGB_1063, SGGB_1710.
* Maltose 6'-phosphate <=> Maltose. Maltose 6'-phosphate + H2O <=> Maltose + Orthophosphate (R10486, EC 3.1.3.90). Catalysed by maltose 6'-phosphate phosphatase: SGGB_0194.
* L-Allothreonine <=> L-2-Amino-3-oxobutanoic acid. L-Allothreonine + NADP+ <=> L-2-Amino-3-oxobutanoic acid + NADPH + H+ (R10851, EC 1.1.1.381). Catalysed by 3-hydroxy acid dehydrogenase / malonic semialdehyde reductase: SGGB_1009.
* (S)-2-Aminobutanoate <=> 2-Oxobutanoate. (S)-2-Aminobutanoate + 2-Oxoglutarate <=> 2-Oxobutanoate + L-Glutamate (R10991, EC 2.6.1.42). Catalysed by branched-chain amino acid aminotransferase: ilvE.
* (S)-2-Aminobutanoate <=> gamma-L-Glutamyl-L-2-aminobutyrate. ATP + L-Glutamate + (S)-2-Aminobutanoate <=> ADP + Orthophosphate + gamma-L-Glutamyl-L-2-aminobutyrate (R10993, EC 6.3.2.2). Catalysed by glutamate---cysteine ligase: SGGB_2118.
* (R)-Lipoate <=> Enzyme N6-(lipoyl)lysine. ATP + (R)-Lipoate + [Lipoyl-carrier protein]-L-lysine <=> Protein N6-(lipoyl)lysine + AMP + Diphosphate (R11143, EC 6.3.1.20). Catalysed by lipoate---protein ligase: lplA.
* Acyl-[acyl-carrier protein] <=> Acyl phosphate. Acyl-[acyl-carrier protein] + Orthophosphate <=> Acyl phosphate + Acyl-carrier protein (R12240, EC 2.3.1.274). Catalysed by phosphate acyltransferase: plsX (SGGB_0022).
* (R)-Lipoate <=> Lipoylprotein. ATP + (R)-Lipoate + Glycine cleavage system H <=> Lipoylprotein + AMP + Diphosphate (R12433, EC 6.3.1.20). Catalysed by lipoate---protein ligase: lplA.
* Dihydrolipoate <=> Dihydrolipoyl-AMP. ATP + Dihydrolipoate <=> Dihydrolipoyl-AMP + Diphosphate (R12434). Catalysed by lipoate---protein ligase: lplA.
* Acyl-[acyl-carrier protein] + Malonyl-[acyl-carrier protein] <=> 3-Oxoacyl-[acyl-carrier protein] + CO2 + Acyl-carrier protein (R02768, EC 2.3.1.179). Catalysed by 3-oxoacyl-[acyl-carrier-protein] synthase II: fabF.

Other genes on the map:
* pbp2B (SGGB_0625): penicillin-binding protein 2B [K00687]
* SGGB_2050: conserved hypothetical protein [K02107]
* atpB (SGGB_0773): F-type H+-transporting ATPase subunit a [K02108]
* atpF (SGGB_0774): F-type H+-transporting ATPase subunit b [K02109]
* atpE (SGGB_0772): F-type H+-transporting ATPase subunit c [K02110]
* atpA (SGGB_0776): F-type H+-transporting ATPase subunit alpha [K02111; EC 7.1.2.2, 7.2.2.1]
* atpD (SGGB_0778): F-type H+-transporting ATPase subunit beta [K02112; EC 7.1.2.2, 7.2.2.1]
* atpH (SGGB_0775): F-type H+-transporting ATPase subunit delta [K02113]
* atpC (SGGB_0779): F-type H+-transporting ATPase subunit epsilon [K02114]
* atpG (SGGB_0777): F-type H+-transporting ATPase subunit gamma [K02115]
* ntpA (SGGB_2044): V-type H+-transporting ATPase subunit [K02117; EC 7.1.2.2, 7.2.2.1]
* ntpB (SGGB_2043): V-type H+-transporting ATPase subunit [K02118]
* ntpC (SGGB_2046): V-type H+-transporting ATPase subunit [K02119]
* ntpD (SGGB_2042): V-type H+-transporting ATPase subunit [K02120]
* ntpE (SGGB_2047): V-type H+-transporting ATPase subunit E [K02121]
* ntpF (SGGB_2045): V-type H+-transporting ATPase subunit F [K02122]
* ntpI (SGGB_2049): V-type H+-transporting ATPase subunit I [K02123]
* ntpK (SGGB_2048): V-type H+-transporting ATPase subunit K [K02124]
* nagB (SGGB_0648): glucosamine-6-phosphate deaminase [K02564; EC 3.5.99.6]
* pbp1B (SGGB_0083): penicillin binding protein 1B [K03693]
* mrcA (SGGB_0453): penicillin binding protein 1A [K05366; EC 2.4.99.28, 3.4.16.4]
* dacA (SGGB_0351): D-alanyl-D-alanine carboxypeptidase [K07258; EC 3.4.16.4]
* vanY (SGGB_0312): D-alanyl-D-alanine carboxypeptidase [K07260; EC 3.4.17.14]
* SGGB_0600: signal peptide containing protein [K07260; EC 3.4.17.14]
* mtnE (SGGB_0659): aminotransferase [K08969; EC 2.6.1.117]
* pbp2A (SGGB_0128): penicillin-binding protein 2A [K12555; EC 2.4.99.28, 3.4.16.4]
* ftsI (SGGB_0442): penicillin-binding protein 3/cell division protein [K12556]

Modules complete in this genome:
* Valine/isoleucine biosynthesis, pyruvate => valine / 2-oxobutanoate => isoleucine (M00019)
* Serine biosynthesis, glycerate-3P => serine (M00020)
* Cysteine biosynthesis, serine => cysteine (M00021)
* Tryptophan biosynthesis, chorismate => tryptophan (M00023)
* Riboflavin biosynthesis, plants and bacteria, GTP => riboflavin/FMN/FAD (M00125)
* C10-C20 isoprenoid biosynthesis, bacteria (M00364)
* Histidine biosynthesis, PRPP => histidine (M00026)
* Ornithine biosynthesis, glutamate => ornithine (M00028)
* De novo purine biosynthesis, PRPP + glutamine => IMP (M00048)
* Adenine ribonucleotide biosynthesis, IMP => ADP,ATP (M00049)
* Guanine ribonucleotide biosynthesis, IMP => GDP,GTP (M00050)
* Pyrimidine ribonucleotide biosynthesis, UMP => UDP/UTP,CDP/CTP (M00052)
* Deoxyribonucleotide biosynthesis, ADP/GDP/CDP/UDP => dATP/dGTP/dCTP/dUTP (M00053)
* C1-unit interconversion, prokaryotes (M00140)
* Citrate cycle, first carbon oxidation, oxaloacetate => 2-oxoglutarate (M00010)
* Glycolysis, core module involving three-carbon compounds (M00002)
* PRPP biosynthesis, ribose-5P => PRPP (M00005)
* Glycolysis (Embden-Meyerhof pathway), glucose => pyruvate (M00001)
* NAD biosynthesis, aspartate => quinolinate => NAD (M00115)
* Pantothenate biosynthesis, valine/L-aspartate => pantothenate (M00119)
* Pentose phosphate pathway, non-oxidative phase, fructose-6P => ribose-5P (M00007)
* Proline biosynthesis, glutamate => proline (M00015)
* Methionine biosynthesis, aspartate => homoserine => methionine (M00017)
* Threonine biosynthesis, aspartate => homoserine => threonine (M00018)
* Coenzyme A biosynthesis, pantothenate => CoA (M00120)
* UDP-Glc biosynthesis, Glc => UDP-Glc (M00549)
* Ascorbate degradation, ascorbate => D-xylulose-5P (M00550)
* Galactose degradation, Leloir pathway, galactose => alpha-D-glucose-1P (M00632)
* UDP-Gal biosynthesis, Gal => UDP-Gal (M00554)
* Isoleucine biosynthesis, threonine => 2-oxobutanoate => isoleucine (M00570)
* F-type ATPase, prokaryotes and chloroplasts (M00157)
* V/A-type ATPase, prokaryotes (M00159)
* Phosphate acetyltransferase-acetate kinase pathway, acetyl-CoA => acetate (M00579)
* Leucine biosynthesis, 2-oxoisovalerate => 2-oxoisocaproate (M00432)
* Fatty acid biosynthesis, initiation (M00082)
* Fatty acid biosynthesis, elongation (M00083)
* Pyruvate oxidation, pyruvate => acetyl-CoA (M00307)
* Arginine biosynthesis, ornithine => arginine (M00844)
* Glycogen degradation, glycogen => glucose-6P (M00855)
* dTDP-L-Rha biosynthesis, Glc-1P => dTDP-L-Rha (M00793)
* Glycogen biosynthesis, glucose-1P => glycogen/starch (M00854)
* Pyrimidine deoxyribonucleotide biosynthesis, UDP => dTTP (M00938)
* UDP-GlcNAc biosynthesis, prokaryotes, Fru-6P => UDP-GlcNAc (M00909)
* Pyridoxal phosphate biosynthesis, R5P + glyceraldehyde-3P + glutamine => pyridoxal-P (M00916)
* Thiamine salvage pathway, HMP/HET => TMP (M00899)
* UDP-MurNAc biosynthesis, Fru-6P => UDP-MurNAc (M00995)
* PreQ1 biosynthesis, GTP => 7-Aminomethyl-7-deazaguanine (M00988)

Related pathways:
* Glycolysis / Gluconeogenesis; Citrate cycle (TCA cycle); Pentose phosphate pathway; Pentose and glucuronate interconversions; Fructose and mannose metabolism; Galactose metabolism; Ascorbate and aldarate metabolism; Fatty acid biosynthesis; Ubiquinone and other terpenoid-quinone biosynthesis; Oxidative phosphorylation; Arginine biosynthesis; Purine metabolism; Pyrimidine metabolism; Alanine, aspartate and glutamate metabolism; Glycine, serine and threonine metabolism; Monobactam biosynthesis; Cysteine and methionine metabolism; Valine, leucine and isoleucine degradation; Valine, leucine and isoleucine biosynthesis; Lysine biosynthesis; Lysine degradation; Arginine and proline metabolism; Carbapenem biosynthesis; Histidine metabolism; Tyrosine metabolism; Benzoate degradation; Phenylalanine, tyrosine and tryptophan biosynthesis; Novobiocin biosynthesis; beta-Alanine metabolism; Taurine and hypotaurine metabolism; Selenocompound metabolism; Cyanoamino acid metabolism; D-Amino acid metabolism; Glutathione metabolism; Starch and sucrose metabolism; Amino sugar and nucleotide sugar metabolism; Streptomycin biosynthesis; Polyketide sugar unit biosynthesis; Acarbose and validamycin biosynthesis; O-Antigen nucleotide sugar biosynthesis; O-Antigen repeat unit biosynthesis; Exopolysaccharide biosynthesis; Peptidoglycan biosynthesis; Teichoic acid biosynthesis; Glycerolipid metabolism; Inositol phosphate metabolism; Glycerophospholipid metabolism; Sphingolipid metabolism; Pyruvate metabolism; Chloroalkane and chloroalkene degradation; Naphthalene degradation; Aminobenzoate degradation; Glyoxylate and dicarboxylate metabolism; Propanoate metabolism; Butanoate metabolism; C5-Branched dibasic acid metabolism; One carbon pool by folate; Methane metabolism; Carbon fixation by Calvin cycle; Other carbon fixation pathways; Thiamine metabolism; Riboflavin metabolism; Vitamin B6 metabolism; Nicotinate and nicotinamide metabolism; Pantothenate and CoA biosynthesis; Biotin metabolism; Lipoic acid metabolism; Folate biosynthesis; Terpenoid backbone biosynthesis; Nitrogen metabolism; Sulfur metabolism
